GCA_040096145.1 (dienerlab/2026_strain_course): stearate biosynthesis IV
Organism: an organism or community that the file does not name
100 reactions and 13 genes.

1. Butanoate:CoA ligase (AMP-forming) (rxn00873_c0), EC 6.2.1.2, 6.2.1.3
   ATP + CoA + Butyrate → PPi + H+ + AMP + Butyryl-CoA  (cytosol)
   Genes: JBBMFH010000013_1_19

2. Palmitate:CoA ligase (AMP-forming) (rxn00947_c0), EC 6.2.1.2, 6.2.1.3
   ATP + CoA + Palmitate → PPi + H+ + AMP + Palmitoyl-CoA  (cytosol)
   Genes: JBBMFH010000013_1_19

3. FACOAL140(ISO) (rxn05247_c0), EC 6.2.1.2, 6.2.1.3
   ATP + CoA + fa1 → PPi + AMP + fa1coa  (cytosol)
   Genes: JBBMFH010000013_1_19

4. FACOAL150(anteiso) (rxn05248_c0), EC 6.2.1.2, 6.2.1.3
   ATP + CoA + fa4 → PPi + AMP + fa4coa  (cytosol)
   Genes: JBBMFH010000013_1_19

5. FACOAL150(ISO) (rxn05249_c0), EC 6.2.1.2, 6.2.1.3
   ATP + CoA + fa3 → PPi + AMP + fa3coa  (cytosol)
   Genes: JBBMFH010000013_1_19

6. FACOAL160(ISO) (rxn05250_c0), EC 6.2.1.2, 6.2.1.3
   ATP + CoA + fa6 → PPi + AMP + fa6coa  (cytosol)
   Genes: JBBMFH010000013_1_19

7. FACOAL170(anteiso) (rxn05251_c0), EC 6.2.1.2, 6.2.1.3
   ATP + CoA + fa12 → PPi + AMP + fa12coa  (cytosol)
   Genes: JBBMFH010000013_1_19

8. FACOAL170(ISO) (rxn05252_c0), EC 6.2.1.2, 6.2.1.3
   ATP + CoA + fa11 → PPi + AMP + fa11coa  (cytosol)
   Genes: JBBMFH010000013_1_19

9. (3R)-3-Hydroxybutanoyl-[acyl-carrier-protein] hydro-lyase (rxn05329_c0), EC 4.2.1.59
   (R)-3-Hydroxybutanoyl-[acyl-carrier protein] → H2O + But-2-enoyl-[acyl-carrier protein]  (cytosol)
   Genes: JBBMFH010000002_1_48 or JBBMFH010000023_1_52

10. 3-hydroxyacyl-[acyl-carrier-protein] dehydratase (n-C4:0) (rxn07981_c0), EC 4.2.1.59
   (R)-3-Hydroxyacyl-[acyl-carrier protein] ⇌ H2O + But-2-enoyl-[acyl-carrier protein]  (cytosol)
   Genes: JBBMFH010000002_1_48 or JBBMFH010000023_1_52

11. (3R)-3-Hydroxybutanoyl-[acyl-carrier-protein] hydro-lyase (rxn05330_c0), EC 4.2.1.59
   D-3-Hydroxyhexanoyl-[acp] ⇌ H2O + (2E)-Hexenoyl-[acp]  (cytosol)
   Genes: JBBMFH010000002_1_48 or JBBMFH010000013_1_19 or JBBMFH010000023_1_52

12. (3R)-3-Hydroxypalmitoyl-[acyl-carrier-protein] hydro-lyase (rxn05332_c0), EC 4.2.1.59
   R-3-hydroxypalmitoyl-acyl-carrierprotein- ⇌ H2O + (2E)-Hexadecenoyl-[acp]  (cytosol)
   Genes: JBBMFH010000002_1_48 or JBBMFH010000013_1_19 or JBBMFH010000023_1_52

13. (3R)-3-Hydroxybutanoyl-[acyl-carrier-protein] hydro-lyase (rxn05334_c0), EC 4.2.1.59
   (R)-3-Hydroxyoctanoyl-[acyl-carrier protein] → H2O + (2E)-Octenoyl-[acp]  (cytosol)
   Genes: JBBMFH010000002_1_48 or JBBMFH010000013_1_19 or JBBMFH010000023_1_52

14. (3R)-3-Hydroxypalmitoyl-[acyl-carrier-protein] hydro-lyase (rxn05335_c0), EC 4.2.1.59
   HMA ⇌ H2O + (2E)-Tetradecenoyl-[acp]  (cytosol)
   Genes: JBBMFH010000002_1_48 or JBBMFH010000013_1_19 or JBBMFH010000023_1_52

15. (3R)-3-Hydroxypalmitoyl-[acyl-carrier-protein]:NADP+ oxidoreductase (rxn05336_c0), EC 1.1.1.100
   NADP + R-3-hydroxypalmitoyl-acyl-carrierprotein- ⇌ H+ + NADPH + 3-oxohexadecanoyl-acp  (cytosol)
   Genes: JBBMFH010000002_1_159 or JBBMFH010000013_1_19 or JBBMFH010000014_1_55

16. (3R)-3-Hydroxyhexanoyl-[acyl-carrier-protein]:NADP+ oxidoreductase (rxn05337_c0), EC 1.1.1.100
   NADP + D-3-Hydroxyhexanoyl-[acp] ⇌ H+ + NADPH + 3-Oxohexanoyl-[acp]  (cytosol)
   Genes: JBBMFH010000002_1_159 or JBBMFH010000013_1_19 or JBBMFH010000014_1_55

17. (3R)-3-Hydroxybutanoyl-[acyl-carrier protein]:NADP+ oxidoreductase (rxn05339_c0), EC 1.1.1.100
   NADP + (R)-3-Hydroxybutanoyl-[acyl-carrier protein] ⇌ H+ + NADPH + Acetoacetyl-ACP  (cytosol)
   Genes: JBBMFH010000002_1_159 or JBBMFH010000013_1_19 or JBBMFH010000014_1_55

18. (3R)-3-Hydroxydodecanoyl-[acyl-carrier-protein]:NADP+ oxidoreductase (rxn05340_c0), EC 1.1.1.100
   NADP + D-3-Hydroxydodecanoyl-[acp] ⇌ H+ + NADPH + 3-oxododecanoyl-acp  (cytosol)
   Genes: JBBMFH010000002_1_159 or JBBMFH010000013_1_19 or JBBMFH010000014_1_55

19. (3R)-3-Hydroxyoctanoyl-[acyl-carrier-protein]:NADP+ oxidoreductase (rxn05341_c0), EC 1.1.1.100
   NADP + (R)-3-Hydroxyoctanoyl-[acyl-carrier protein] ⇌ H+ + NADPH + 3-oxooctanoyl-acp  (cytosol)
   Genes: JBBMFH010000002_1_159 or JBBMFH010000013_1_19 or JBBMFH010000014_1_55

20. (3R)-3-Hydroxytetradecanoyl-[acyl-carrier-protein]:NADP+ oxidoreductase (rxn05342_c0), EC 1.1.1.100
   NADP + HMA ⇌ H+ + NADPH + 3-oxotetradecanoyl-acp  (cytosol)
   Genes: JBBMFH010000002_1_159 or JBBMFH010000013_1_19 or JBBMFH010000014_1_55

21. Octanoyl-[acyl-carrier protein]:malonyl-[acyl-carrier-protein] C-acyltransferase (decarboxylating) (rxn05343_c0), EC 2.3.1.179, 2.3.1.41
   H+ + Octanoyl-ACP + Malonyl-acyl-carrierprotein- → CO2 + 3-oxodecanoyl-acp + ACP  (cytosol)
   Genes: JBBMFH010000001_1_367 or JBBMFH010000002_1_157 or JBBMFH010000002_1_161 or JBBMFH010000013_1_19 or JBBMFH010000014_1_54

22. (3R)-3-Hydroxydecanoyl-[acyl-carrier-protein]:NADP+ oxidoreductase (rxn05338_c0), EC 1.1.1.100
   H+ + NADPH + 3-oxodecanoyl-acp → NADP + (R)-3-Hydroxydecanoyl-[acyl-carrier protein]  (cytosol)
   Genes: JBBMFH010000002_1_159 or JBBMFH010000013_1_19 or JBBMFH010000014_1_55

23. (3R)-3-Hydroxybutanoyl-[acyl-carrier-protein] hydro-lyase (rxn05333_c0), EC 4.2.1.59
   (R)-3-Hydroxydecanoyl-[acyl-carrier protein] ⇌ H2O + (2E)-Decenoyl-[acp]  (cytosol)
   Genes: JBBMFH010000002_1_48 or JBBMFH010000013_1_19 or JBBMFH010000023_1_52

24. Tetradecanoyl-[acyl-carrier protein]:malonyl-[acyl-carrier-protein] C-acyltransferase (decarboxylating) (rxn05344_c0), EC 2.3.1.179, 2.3.1.41
   H+ + Myristoyl-ACP + Malonyl-acyl-carrierprotein- → CO2 + 3-oxohexadecanoyl-acp + ACP  (cytosol)
   Genes: JBBMFH010000001_1_367 or JBBMFH010000002_1_157 or JBBMFH010000002_1_161 or JBBMFH010000013_1_19 or JBBMFH010000014_1_54

25. dodecanoyl-[acyl-carrier-protein]:malonyl-[acyl-carrier-protein] C-acyltransferase (decarboxylating) (rxn05345_c0), EC 2.3.1.179, 2.3.1.41
   H+ + Dodecanoyl-ACP + Malonyl-acyl-carrierprotein- → CO2 + 3-oxotetradecanoyl-acp + ACP  (cytosol)
   Genes: JBBMFH010000001_1_367 or JBBMFH010000002_1_157 or JBBMFH010000002_1_161 or JBBMFH010000013_1_19 or JBBMFH010000014_1_54

26. butyryl-[acyl-carrier protein]:malonyl-[acyl-carrier-protein] C-acyltransferase (decarboxylating) (rxn05346_c0), EC 2.3.1.179, 2.3.1.41
   H+ + Butyryl-ACP + Malonyl-acyl-carrierprotein- → CO2 + 3-Oxohexanoyl-[acp] + ACP  (cytosol)
   Genes: JBBMFH010000001_1_367 or JBBMFH010000002_1_157 or JBBMFH010000002_1_161 or JBBMFH010000013_1_19 or JBBMFH010000014_1_54

27. Acyl-[acyl-carrier-protein]:malonyl-[acyl-carrier-protein] C-acyltransferase (decarboxylating) (rxn05347_c0), EC 2.3.1.179, 2.3.1.41
   H+ + Malonyl-acyl-carrierprotein- + Acetyl-ACP → CO2 + Acetoacetyl-ACP + ACP  (cytosol)
   Genes: JBBMFH010000001_1_367 or JBBMFH010000002_1_157 or JBBMFH010000002_1_161 or JBBMFH010000013_1_19 or JBBMFH010000014_1_54

28. Decanoyl-[acyl-carrier protein]:malonyl-[acyl-carrier-protein] C-acyltransferase (decarboxylating) (rxn05348_c0), EC 2.3.1.179, 2.3.1.41
   H+ + Decanoyl-ACP + Malonyl-acyl-carrierprotein- → CO2 + 3-oxododecanoyl-acp + ACP  (cytosol)
   Genes: JBBMFH010000001_1_367 or JBBMFH010000002_1_157 or JBBMFH010000002_1_161 or JBBMFH010000013_1_19 or JBBMFH010000014_1_54

29. hexanoyl-[acyl-carrier protein]:malonyl-[acyl-carrier-protein] C-acyltransferase (decarboxylating) (rxn05350_c0), EC 2.3.1.179, 2.3.1.41
   H+ + Hexanoyl-ACP + Malonyl-acyl-carrierprotein- → CO2 + 3-oxooctanoyl-acp + ACP  (cytosol)
   Genes: JBBMFH010000001_1_367 or JBBMFH010000002_1_157 or JBBMFH010000002_1_161 or JBBMFH010000013_1_19 or JBBMFH010000014_1_54

30. 4-methyl-3-oxo-hexanoyl-ACP:NADP+ oxidoreductase (rxn05360_c0), EC 1.1.1.100
   H+ + NADPH + 4-methyl-3-oxo-hexanoyl-ACP ⇌ NADP + 4-methyl-3-hydroxy-hexanoyl-ACP  (cytosol)
   Genes: JBBMFH010000002_1_159 or JBBMFH010000014_1_55

31. 6-methyl-3-oxo-octanoyl-ACP:NADP+ oxidoreductase (rxn05364_c0), EC 1.1.1.100
   H+ + NADPH + 6-methyl-3-oxo-octanoyl-ACP ⇌ NADP + 6-methyl-3-hydroxy-octanoyl-ACP  (cytosol)
   Genes: JBBMFH010000002_1_159 or JBBMFH010000014_1_55

32. 8-methyl-3-oxo-decanoyl-ACP:NADP+ oxidoreductase (rxn05368_c0), EC 1.1.1.100
   H+ + NADPH + 8-methyl-3-oxo-decanoyl-ACP ⇌ NADP + 8-methyl-3-hydroxy-decanoyl-ACP  (cytosol)
   Genes: JBBMFH010000002_1_159 or JBBMFH010000014_1_55

33. 10-methyl-3-oxo-dodecanoyl-ACP:NADP+ oxidoreductase (rxn05372_c0), EC 1.1.1.100
   H+ + NADPH + 10-methyl-3-oxo-dodecanoyl-ACP ⇌ NADP + 10-methyl-3-hydroxy-dodecanoyl-ACP  (cytosol)
   Genes: JBBMFH010000002_1_159 or JBBMFH010000014_1_55

34. 12-methyl-3-oxo-tetra-decanoyl-ACP:NADP+ oxidoreductase (rxn05376_c0), EC 1.1.1.100
   H+ + NADPH + 12-methyl-3-oxo-tetra-decanoyl-ACP ⇌ NADP + 12-methyl-3-hydroxy-tetra-decanoyl-ACP  (cytosol)
   Genes: JBBMFH010000002_1_159 or JBBMFH010000014_1_55

35. 14-methyl-3-oxo-hexa-decanoyl-ACP:NADP+ oxidoreductase (rxn05380_c0), EC 1.1.1.100
   H+ + NADPH + 14-methyl-3-oxo-hexa-decanoyl-ACP ⇌ NADP + 14-methyl-3-hydroxy-hexa-decanoyl-ACP  (cytosol)
   Genes: JBBMFH010000002_1_159 or JBBMFH010000014_1_55

36. 5-methyl-3-oxo-hexanoyl-ACP:NADP+ oxidoreductase (rxn05385_c0), EC 1.1.1.100
   H+ + NADPH + 5-methyl-3-oxo-hexanoyl-ACP ⇌ NADP + 5-methyl-3-hydroxy-hexanoyl-ACP  (cytosol)
   Genes: JBBMFH010000002_1_159 or JBBMFH010000014_1_55

37. 7-methyl-3-oxo-octanoyl-ACP:NADP+ oxidoreductase (rxn05389_c0), EC 1.1.1.100
   H+ + NADPH + 7-methyl-3-oxo-octanoyl-ACP ⇌ NADP + 7-methyl-3-hydroxy-octanoyl-ACP  (cytosol)
   Genes: JBBMFH010000002_1_159 or JBBMFH010000014_1_55

38. 9-methyl-3-oxo-decanoyl-ACP:NADP+ oxidoreductase (rxn05393_c0), EC 1.1.1.100
   H+ + NADPH + 9-methyl-3-oxo-decanoyl-ACP ⇌ NADP + 9-methyl-3-hydroxy-decanoyl-ACP  (cytosol)
   Genes: JBBMFH010000002_1_159 or JBBMFH010000014_1_55

39. 11-methyl-3-oxo-dodecanoyl-ACP:NADP+ oxidoreductase (rxn05397_c0), EC 1.1.1.100
   H+ + NADPH + 11-methyl-3-oxo-dodecanoyl-ACP ⇌ NADP + 11-methyl-3-hydroxy-dodecanoyl-ACP  (cytosol)
   Genes: JBBMFH010000002_1_159 or JBBMFH010000014_1_55

40. 13-methyl-3-oxo-tetra-decanoyl-ACP:NADP+ oxidoreductase (rxn05401_c0), EC 1.1.1.100
   H+ + NADPH + 13-methyl-3-oxo-tetra-decanoyl-ACP ⇌ NADP + 13-methyl-3-hydroxy-tetra-decanoyl-ACP  (cytosol)
   Genes: JBBMFH010000002_1_159 or JBBMFH010000014_1_55

41. 15-methyl-3-oxo-hexa-decanoyl-ACP:NADP+ oxidoreductase (rxn05405_c0), EC 1.1.1.100
   H+ + NADPH + 15-methyl-3-oxo-hexa-decanoyl-ACP ⇌ NADP + 15-methyl-3-hydroxy-hexa-decanoyl-ACP  (cytosol)
   Genes: JBBMFH010000002_1_159 or JBBMFH010000014_1_55

42. 4-methyl-3-oxo-pentanoyl-ACP:NADP+ oxidoreductase (rxn05410_c0), EC 1.1.1.100
   H+ + NADPH + 4-methyl-3-oxo-pentanoyl-ACP ⇌ NADP + 4-methyl-3-hydroxy-pentanoyl-ACP  (cytosol)
   Genes: JBBMFH010000002_1_159 or JBBMFH010000014_1_55

43. 6-methyl-3-oxo-heptanoyl-ACP:NADP+ oxidoreductase (rxn05414_c0), EC 1.1.1.100
   H+ + NADPH + 6-methyl-3-oxo-heptanoyl-ACP ⇌ NADP + 6-methyl-3-hydroxy-heptanoyl-ACP  (cytosol)
   Genes: JBBMFH010000002_1_159 or JBBMFH010000014_1_55

44. 8-methyl-3-oxo-nonanoyl-ACP:NADP+ oxidoreductase (rxn05418_c0), EC 1.1.1.100
   H+ + NADPH + 8-methyl-3-oxo-nonanoyl-ACP ⇌ NADP + 8-methyl-3-hydroxy-nonanoyl-ACP  (cytosol)
   Genes: JBBMFH010000002_1_159 or JBBMFH010000014_1_55

45. 10-methyl-3-oxo-undecanoyl-ACP:NADP+ oxidoreductase (rxn05422_c0), EC 1.1.1.100
   H+ + NADPH + 10-methyl-3-oxo-undecanoyl-ACP ⇌ NADP + 10-methyl-3-hydroxy-undecanoyl-ACP  (cytosol)
   Genes: JBBMFH010000002_1_159 or JBBMFH010000014_1_55

46. 12-methyl-3-oxo-tridecanoyl-ACP:NADP+ oxidoreductase (rxn05426_c0), EC 1.1.1.100
   H+ + NADPH + 12-methyl-3-oxo-tridecanoyl-ACP ⇌ NADP + 12-methyl-3-hydroxy-tridecanoyl-ACP  (cytosol)
   Genes: JBBMFH010000002_1_159 or JBBMFH010000014_1_55

47. 14-methyl-3-oxo-pentadecanoyl-ACP:NADP+ oxidoreductase (rxn05430_c0), EC 1.1.1.100
   H+ + NADPH + 14-methyl-3-oxo-pentadecanoyl-ACP ⇌ NADP + 14-methyl-3-hydroxy-pentadecanoyl-ACP  (cytosol)
   Genes: JBBMFH010000002_1_159 or JBBMFH010000014_1_55

48. 3-Hydroxyoctodecanoyl-ACP:NADP+ oxidoreductase (rxn05461_c0), EC 1.1.1.100
   H+ + NADPH + 3-Oxooctodecanoyl-ACP ⇌ NADP + 3-Hydroxyoctodecanoyl-ACP  (cytosol)
   Genes: JBBMFH010000002_1_159 or JBBMFH010000014_1_55

49. Dodecanoyl-[acyl-carrier-protein] hydrolase (rxn06556_c0), EC 3.1.2.14
   H2O + Dodecanoyl-ACP → H+ + ACP + ddca  (cytosol)
   Genes: JBBMFH010000006_1_108 or JBBMFH010000006_1_99 or JBBMFH010000014_1_37 or JBBMFH010000014_1_77

50. acyl-coenzyme A ligase (rxn09452_c0), EC 6.2.1.2, 6.2.1.3
   ATP + CoA + ddca → PPi + H+ + AMP + Lauroyl-CoA  (cytosol)
   Genes: JBBMFH010000013_1_19

51. (3R)-3-Hydroxypalmitoyl-[acyl-carrier protein] hydro-lyase (rxn06698_c0), EC 4.2.1.59
   R-3-hydroxypalmitoyl-acyl-carrierprotein- ⇌ H2O + 2-Hexadecenoyl-[acyl-carrier protein]  (cytosol)
   Genes: JBBMFH010000002_1_48 or JBBMFH010000023_1_52

52. 3-oxoacyl-[acyl-carrier-protein] synthase (n-C12:1) (rxn07997_c0), EC 2.3.1.179, 2.3.1.41
   H+ + Malonyl-acyl-carrierprotein- + cis-dec-3-enoyl-[acyl-carrier protein] → CO2 + ACP + 3-oxo-cis-dodec-5-enoyl-[acyl-carrier protein]  (cytosol)
   Genes: JBBMFH010000001_1_367 or JBBMFH010000002_1_161 or JBBMFH010000014_1_54

53. 3-oxoacyl-[acyl-carrier-protein] reductase (n-C12:1) (rxn07987_c0), EC 1.1.1.100
   H+ + NADPH + 3-oxo-cis-dodec-5-enoyl-[acyl-carrier protein] ⇌ NADP + (R)-3-hydroxy-cis-dodec-5-enoyl-[acyl-carrier protein]  (cytosol)
   Genes: JBBMFH010000002_1_159 or JBBMFH010000014_1_55

54. 3-hydroxyacyl-[acyl-carrier-protein] dehydratase (n-C12:1) (rxn07976_c0), EC 4.2.1.59
   (R)-3-hydroxy-cis-dodec-5-enoyl-[acyl-carrier protein] → H2O + trans-3-cis-5-dodecenoyl-[acyl-carrier protein]  (cytosol)
   Genes: JBBMFH010000002_1_48 or JBBMFH010000023_1_52

55. 3-oxoacyl-[acyl-carrier-protein] synthase (n-C14:1) (rxn07998_c0), EC 2.3.1.179, 2.3.1.41
   H+ + Malonyl-acyl-carrierprotein- + cis-dodec-5-enoyl-[acyl-carrier protein] → CO2 + ACP + 3-oxo-cis-myristol-7-eoyl-[acyl-carrier protein]  (cytosol)
   Genes: JBBMFH010000001_1_367 or JBBMFH010000002_1_161 or JBBMFH010000014_1_54

56. 3-oxoacyl-[acyl-carrier-protein] reductase (n-C14:1) (rxn07989_c0), EC 1.1.1.100
   H+ + NADPH + 3-oxo-cis-myristol-7-eoyl-[acyl-carrier protein] ⇌ NADP + (R)-3-hydroxy-cis-myristol-7-eoyl-[acyl-carrier protein]  (cytosol)
   Genes: JBBMFH010000002_1_159 or JBBMFH010000014_1_55

57. 3-hydroxyacyl-[acyl-carrier-protein] dehydratase (n-C14:1) (rxn07977_c0), EC 4.2.1.59
   (R)-3-hydroxy-cis-myristol-7-eoyl-[acyl-carrier protein] → H2O + trans-3-cis-7-myristoleoyl-[acyl-carrier protein]  (cytosol)
   Genes: JBBMFH010000002_1_48 or JBBMFH010000023_1_52

58. 3-oxoacyl-[acyl-carrier-protein] synthase (n-C16:1) (rxn08000_c0), EC 2.3.1.179, 2.3.1.41
   H+ + Malonyl-acyl-carrierprotein- + Tetradecenoyl-ACP → CO2 + ACP + 3-oxo-cis-palm-9-eoyl-[acyl-carrier protein]  (cytosol)
   Genes: JBBMFH010000001_1_367 or JBBMFH010000002_1_161 or JBBMFH010000014_1_54

59. 3-oxoacyl-[acyl-carrier-protein] reductase (n-C16:1) (rxn07991_c0), EC 1.1.1.100
   H+ + NADPH + 3-oxo-cis-palm-9-eoyl-[acyl-carrier protein] ⇌ NADP + (R)-3-hydroxy-cis-palm-9-eoyl-[acyl-carrier protein]  (cytosol)
   Genes: JBBMFH010000002_1_159 or JBBMFH010000014_1_55

60. 3-hydroxyacyl-[acyl-carrier-protein] dehydratase (n-C16:1) (rxn07978_c0), EC 4.2.1.59
   (R)-3-hydroxy-cis-palm-9-eoyl-[acyl-carrier protein] → H2O + trans-3-cis-9-palmitoleoyl-[acyl-carrier protein]  (cytosol)
   Genes: JBBMFH010000002_1_48 or JBBMFH010000023_1_52

61. 3-oxoacyl-[acyl-carrier-protein] synthase (n-C18:0) (rxn08001_c0), EC 2.3.1.179, 2.3.1.41
   H+ + Malonyl-acyl-carrierprotein- + Palmitoyl-ACP → CO2 + ACP + 3-Oxooctadecanoyl-[acyl-carrier protein]  (cytosol)
   Genes: JBBMFH010000001_1_367 or JBBMFH010000002_1_161 or JBBMFH010000014_1_54

62. 3-oxoacyl-[acyl-carrier-protein] reductase (n-C18:0) (rxn07992_c0), EC 1.1.1.100
   H+ + NADPH + 3-Oxooctadecanoyl-[acyl-carrier protein] ⇌ NADP + R-3-Hydroxyoctadecanoyl-acyl-carrierprotein-  (cytosol)
   Genes: JBBMFH010000002_1_159 or JBBMFH010000014_1_55

63. 3-hydroxyacyl-[acyl-carrier-protein] dehydratase (n-C18:0) (rxn07979_c0), EC 4.2.1.59
   R-3-Hydroxyoctadecanoyl-acyl-carrierprotein- → H2O + trans-octadec-2-enoyl-[acyl-carrier protein]  (cytosol)
   Genes: JBBMFH010000002_1_48 or JBBMFH010000023_1_52

64. 3-oxoacyl-[acyl-carrier-protein] synthase (n-C18:1) (rxn08002_c0), EC 2.3.1.179, 2.3.1.41
   H+ + Malonyl-acyl-carrierprotein- + Hexadecenoyl-ACP → CO2 + ACP + 3-oxo-cis-vacc-11-enoyl-[acyl-carrier protein]  (cytosol)
   Genes: JBBMFH010000001_1_367 or JBBMFH010000002_1_161 or JBBMFH010000014_1_54

65. 3-oxoacyl-[acyl-carrier-protein] reductase (n-C18:1) (rxn07993_c0), EC 1.1.1.100
   H+ + NADPH + 3-oxo-cis-vacc-11-enoyl-[acyl-carrier protein] ⇌ NADP + (R)-3-hydroxy-cis-vacc-11-enoyl-[acyl-carrier protein]  (cytosol)
   Genes: JBBMFH010000002_1_159 or JBBMFH010000014_1_55

66. 3-hydroxyacyl-[acyl-carrier-protein] dehydratase (n-C18:1) (rxn07980_c0), EC 4.2.1.59
   (R)-3-hydroxy-cis-vacc-11-enoyl-[acyl-carrier protein] → H2O + trans-3-cis-11-vacceoyl-[acyl-carrier protein]  (cytosol)
   Genes: JBBMFH010000002_1_48 or JBBMFH010000023_1_52

67. fatty-acyl-ACP hydrolase (rxn08433_c0), EC 3.1.2.14
   H2O + Decanoyl-ACP → H+ + ACP + Decanoate  (cytosol)
   Genes: JBBMFH010000006_1_108

68. fatty-acid--CoA ligase (decanoate), peroxisomal (rxn09453_c0), EC 6.2.1.2, 6.2.1.3
   ATP + CoA + Decanoate → PPi + H+ + AMP + Decanoyl-CoA  (cytosol)
   Genes: JBBMFH010000013_1_19

69. fatty-acyl-ACP hydrolase (rxn08434_c0), EC 3.1.2.14
   H2O + Myristoyl-ACP → H+ + ACP + Myristic acid  (cytosol)
   Genes: JBBMFH010000006_1_108

70. acyl-coenzyme A ligase (rxn05736_c0), EC 6.2.1.2, 6.2.1.3
   ATP + CoA + Myristic acid → PPi + H+ + AMP + Myristoyl-CoA  (cytosol)
   Genes: JBBMFH010000013_1_19

71. fatty-acyl-ACP hydrolase (rxn08438_c0), EC 3.1.2.14
   H2O + Octanoyl-ACP → H+ + ACP + octanoate  (cytosol)
   Genes: JBBMFH010000006_1_108

72. octanoyl-CoA ligase (rxn09444_c0), EC 6.2.1.2, 6.2.1.3
   ATP + CoA + octanoate → PPi + H+ + AMP + Octanoyl-CoA  (cytosol)
   Genes: JBBMFH010000013_1_19

73. fatty-acid-CoA ligase (decanoate transport via vectoral Co-A coupling) (rxn08448_c0), EC 6.2.1.2, 6.2.1.3
   ATP [cytosol] + CoA [cytosol] + H+ [extracellular space] + Decanoate [extracellular space] → PPi [cytosol] + 2 H+ [cytosol] + AMP [cytosol] + Decanoyl-CoA [cytosol]
   Genes: JBBMFH010000013_1_19

74. fatty-acid-CoA ligase (dodecanoate transport via vectoral Co-A coupling) (rxn08449_c0), EC 6.2.1.2, 6.2.1.3
   ATP [cytosol] + CoA [cytosol] + H+ [extracellular space] + ddca [extracellular space] → PPi [cytosol] + 2 H+ [cytosol] + AMP [cytosol] + Lauroyl-CoA [cytosol]
   Genes: JBBMFH010000013_1_19

75. fatty-acid-CoA ligase (tetradecanoate transport via vectoral Co-A coupling) (rxn08450_c0), EC 6.2.1.2, 6.2.1.3
   ATP [cytosol] + CoA [cytosol] + H+ [extracellular space] + Myristic acid [extracellular space] → PPi [cytosol] + 2 H+ [cytosol] + AMP [cytosol] + Myristoyl-CoA [cytosol]
   Genes: JBBMFH010000013_1_19

76. fatty-acid-CoA ligase (tetradecenoate transport via vectoral Co-A coupling) (rxn08451_c0), EC 6.2.1.2, 6.2.1.3
   ATP [cytosol] + CoA [cytosol] + H+ [extracellular space] + tetradecenoate [extracellular space] → PPi [cytosol] + H+ [cytosol] + AMP [cytosol] + Tetradecenoyl-CoA [cytosol]
   Genes: JBBMFH010000013_1_19

77. fatty-acid-CoA ligase (hexadecanoate transport via vectoral Co-A coupling) (rxn08452_c0), EC 6.2.1.2, 6.2.1.3
   ATP [cytosol] + CoA [cytosol] + H+ [extracellular space] + Palmitate [extracellular space] → PPi [cytosol] + 2 H+ [cytosol] + AMP [cytosol] + Palmitoyl-CoA [cytosol]
   Genes: JBBMFH010000013_1_19

78. fatty-acid-CoA ligase (hexadecenoate transport via vectoral Co-A coupling) (rxn08453_c0), EC 6.2.1.2, 6.2.1.3
   ATP [cytosol] + CoA [cytosol] + H+ [extracellular space] + hexadecenoate [extracellular space] → PPi [cytosol] + H+ [cytosol] + AMP [cytosol] + Hexadecenoyl-CoA [cytosol]
   Genes: JBBMFH010000013_1_19

79. fatty-acid-CoA ligase (octadecanoate transport via vectoral Co-A coupling) (rxn08454_c0), EC 6.2.1.2, 6.2.1.3
   ATP [cytosol] + CoA [cytosol] + H+ [extracellular space] + ocdca [extracellular space] → PPi [cytosol] + 2 H+ [cytosol] + AMP [cytosol] + strcoa [cytosol]
   Genes: JBBMFH010000013_1_19

80. fatty-acid-CoA ligase (octadecenoate transport via vectoral Co-A coupling) (rxn08455_c0), EC 6.2.1.2, 6.2.1.3
   ATP [cytosol] + CoA [cytosol] + H+ [extracellular space] + octadecenoate [extracellular space] → PPi [cytosol] + H+ [cytosol] + AMP [cytosol] + Octadecenoyl-CoA [cytosol]
   Genes: JBBMFH010000013_1_19

81. fatty-acid-CoA ligase (hexanoate transport via vectoral Co-A coupling) (rxn08456_c0), EC 6.2.1.2, 6.2.1.3
   ATP [cytosol] + CoA [cytosol] + H+ [extracellular space] + Hexanoate [extracellular space] → PPi [cytosol] + 2 H+ [cytosol] + AMP [cytosol] + Hexanoyl-CoA [cytosol]
   Genes: JBBMFH010000013_1_19

82. fatty-acid-CoA ligase (octanoate transport via vectoral Co-A coupling) (rxn08457_c0), EC 6.2.1.2, 6.2.1.3
   ATP [cytosol] + CoA [cytosol] + H+ [extracellular space] + octanoate [extracellular space] → PPi [cytosol] + 2 H+ [cytosol] + AMP [cytosol] + Octanoyl-CoA [cytosol]
   Genes: JBBMFH010000013_1_19

83. fatty-acid--CoA ligase (octadecynoate) (rxn09447_c0), EC 6.2.1.2, 6.2.1.3
   ATP + CoA + octadecynoate → PPi + AMP + Octadecynoyl-CoA  (cytosol)
   Genes: JBBMFH010000013_1_19

84. fatty-acyl-ACP hydrolase (rxn09456_c0), EC 3.1.2.14
   H2O + Octadecanoyl-ACP → H+ + ACP + ocdca  (cytosol)
   Genes: JBBMFH010000006_1_108

85. acyl-coenzyme A ligase (rxn09449_c0), EC 6.2.1.2, 6.2.1.3
   ATP + CoA + ocdca → PPi + H+ + AMP + strcoa  (cytosol)
   Genes: JBBMFH010000013_1_19

86. fatty-acid--CoA ligase (Iso-C16:1) (rxn10019_c0), EC 6.2.1.2, 6.2.1.3
   ATP + CoA + Fatty acid (Iso-C16:1) ⇌ PPi + H+ + AMP + Iso-C16:1 CoA  (cytosol)
   Genes: JBBMFH010000013_1_19

87. fatty-acid--CoA ligase (anteiso-C17:1) (rxn10020_c0), EC 6.2.1.2, 6.2.1.3
   ATP + CoA + Fatty acid (Anteiso-C17:1) ⇌ PPi + H+ + AMP + Anteiso-C17:1 CoA  (cytosol)
   Genes: JBBMFH010000013_1_19

88. fatty-acid--CoA ligase (Iso-C17:1) (rxn10021_c0), EC 6.2.1.2, 6.2.1.3
   ATP + CoA + Fatty acid (Iso-C17:1) ⇌ PPi + H+ + AMP + Iso-C17:1 CoA  (cytosol)
   Genes: JBBMFH010000013_1_19

89. fatty-acid--CoA ligase (Iso-C14:0) (rxn10404_c0), EC 6.2.1.2, 6.2.1.3
   ATP + CoA + fa1 → PPi + AMP + Iso-C14:0 CoA  (cytosol)
   Genes: JBBMFH010000013_1_19

90. fatty-acid--CoA ligase (anteiso-C15:0) (rxn10405_c0), EC 6.2.1.2, 6.2.1.3
   ATP + CoA + fa4 → PPi + AMP + Anteiso-C15:0 CoA  (cytosol)
   Genes: JBBMFH010000013_1_19

91. fatty-acid--CoA ligase (Iso-C15:0) (rxn10406_c0), EC 6.2.1.2, 6.2.1.3
   ATP + CoA + fa3 → PPi + AMP + Iso-C15:0 CoA  (cytosol)
   Genes: JBBMFH010000013_1_19

92. fatty-acid--CoA ligase (Iso-C16:0) (rxn10407_c0), EC 6.2.1.2, 6.2.1.3
   ATP + CoA + fa6 → PPi + AMP + Iso-C16:0 CoA  (cytosol)
   Genes: JBBMFH010000013_1_19

93. fatty-acid--CoA ligase (Iso-C17:0) (rxn10409_c0), EC 6.2.1.2, 6.2.1.3
   ATP + CoA + fa11 → PPi + AMP + Iso-C17:0 CoA  (cytosol)
   Genes: JBBMFH010000013_1_19

94. rxn11700 (rxn11700_c0), EC 3.1.2.14
   H2O + Stearoyl-[acyl-carrier protein] → H+ + ACP + ocdca  (cytosol)
   Genes: JBBMFH010000006_1_108

95. acyl coa transferase (c18:1(c9)) (rxn12282_c0), EC 6.2.1.2, 6.2.1.3
   ATP + CoA + Oleate → PPi + H+ + AMP + cis-octadec-9-enoyl-coa  (cytosol)
   Genes: JBBMFH010000013_1_19

96. b-ketoacyl synthetase (Iso-C14:0) (rxn13667_c0), EC 2.3.1.179, 2.3.1.41
   12 H+ + 8 NADPH + 4 Malonyl-acyl-carrierprotein- + Iso-C6:0 ACP → 4 H2O + 4 CO2 + 8 NADP + 4 ACP + Iso-C14:0 ACP  (cytosol)
   Genes: JBBMFH010000001_1_367 or JBBMFH010000002_1_161 or JBBMFH010000014_1_54

97. b-ketoacyl synthetase (Iso-C15:0) (rxn13668_c0), EC 2.3.1.179, 2.3.1.41
   12 H+ + 8 NADPH + 4 Malonyl-acyl-carrierprotein- + Iso-C7:0 ACP → 4 H2O + 4 CO2 + 8 NADP + 4 ACP + iso-C15:0 ACP  (cytosol)
   Genes: JBBMFH010000001_1_367 or JBBMFH010000002_1_161 or JBBMFH010000014_1_54

98. b-ketoacyl synthetase (C15:0) (rxn13669_c0), EC 2.3.1.179, 2.3.1.41
   15 H+ + 10 NADPH + 5 Malonyl-acyl-carrierprotein- + Fatty Acid (n-C5:0 ACP) → 5 H2O + 5 CO2 + 10 NADP + 5 ACP + pentadecanoyl-ACP (n-C15:0ACP)  (cytosol)
   Genes: JBBMFH010000001_1_367 or JBBMFH010000002_1_161 or JBBMFH010000014_1_54

99. b-ketoacyl synthetase (Iso-C16:0) (rxn13671_c0), EC 2.3.1.179, 2.3.1.41
   15 H+ + 10 NADPH + 5 Malonyl-acyl-carrierprotein- + Iso-C6:0 ACP → 5 H2O + 5 CO2 + 10 NADP + 5 ACP + Iso-C16:0 ACP  (cytosol)
   Genes: JBBMFH010000001_1_367 or JBBMFH010000002_1_161 or JBBMFH010000014_1_54

100. b-ketoacyl synthetase (C17:0) (rxn13673_c0), EC 2.3.1.179, 2.3.1.41
   18 H+ + 12 NADPH + 6 Malonyl-acyl-carrierprotein- + Fatty Acid (n-C5:0 ACP) → 6 H2O + 6 CO2 + 12 NADP + 6 ACP + heptadecanoyl-ACP (n-C17:0ACP)  (cytosol)
   Genes: JBBMFH010000001_1_367 or JBBMFH010000002_1_161 or JBBMFH010000014_1_54